Phenylalanine metabolism in Clostridium botulinum CDC_1436
Subsystem of 1408283.5 (emmamglass/PATHGENN), a genome-scale metabolic model of Clostridium botulinum CDC_1436. It holds 14 reactions and 25 genes.
The model file names no subsystems; reactions are grouped by the subsystem or pathway that their identifiers have in BiGG, VMH, KEGG or MetaCyc, so a group may be only a fragment of its pathway.
Gene identifiers with a prefix, such as bce:BC4378, appear to be sequence matches in KEGG and can belong to other species.

- Caffeoyl-CoA + S-Adenosyl-L-methionine <=> Feruloyl-CoA + S-Adenosyl-homocysteine + H+ in the cytosol. Caffeoyl-CoA O-methyltransferase (EC 2.1.1.104), encoded by bce:BC4378.
- Phenylpyruvate + L-Glutamate <=> L-Phenylalanine + 2-Oxoglutarate in the cytosol. Phenylalanine Transaminase (EC 2.6.1.1, 2.6.1.5, 2.6.1.57), encoded by cbi:CLJ_B1982 or cbi:CLJ_B1059 or pho:PH0771 or pbs:Plabr_3956 or cbi:CLJ_B2623 or cbi:CLJ_B1678 or mdv:C5Q96_00430.
- L-Phenylalanine + H+ => Phenethylamine + CO2 in the cytosol. L-Phenylalanine Carboxy-Lyase (Phenylethylamine-Forming) (EC 4.1.1.28, 4.1.1.53), encoded by mhey:H2LOC_015010.
- Phenethylamine + H2O + O2 => alpha-Tolualdehyde + NH3 + H2O2 in the cytosol. Aminephen-Rxn.P (EC 1.4.3.21, 1.4.3.4, 1.4.3.6), encoded by cbi:CLJ_B1237.
- Acetaldehyde + NAD + CoA <=> NADH + Acetyl-CoA + H+ in the cytosol. Acetaldehyde Dehydrogenase (Acetylating) (EC 1.2.1.10), encoded by tex:Teth514_0627 or cbi:CLJ_B0401 or dsa:Desal_0467 or cbi:CLJ_B2312.
- (3S)-3-Hydroxyadipyl-CoA + NAD <=> 3-Oxoadipyl-CoA + NADH + H+ in the cytosol. 3-Hydroxyadipyl-Coa Dehydrogenase (EC 1.1.1.157, 1.1.1.35), encoded by cbi:CLJ_B3473.
- 2-Hydroxy-6-ketononatrienedioate + H2O => Fumarate + Oxopent-4-enoate + H+ in the cytosol. 2-hydroxy-6-ketononotrienedioate hydrolase (EC 3.7.1.-, 3.7.1.14), encoded by bww:bwei_1512.
- 2-Hydroxy-6-oxonona-2,4-diene-1,9-dioate + H2O => Succinate + H+ + Oxopent-4-enoate in the cytosol. 2-Hydroxy-6-Oxonona-2,4-Diene-1,9-Dioate Succinylhydrolase (EC 3.7.1.-, 3.7.1.14), encoded by bww:bwei_1512.
- 2-Phenylacetamide + H2O + H+ <=> PACT + NH3 in the cytosol. 2-phenylacetamide amidohydrolase (EC 3.5.1.4), encoded by lagg:B0E33_10030.
- ATP + CoA + PACT => Phenylacetyl-CoA + PPi + AMP + 2 H+ in the cytosol. Phenylacetate-Coa Ligase (EC 6.2.1.30), encoded by dov:DSCO28_35770 or dba:Dbac_1405 or cbi:CLJ_0027.
- (E)-Cinnamate + NADH + H+ <=> Phenylpropanoate + NAD in the cytosol. Phenylpropanoate:NAD+ delta2-oxidoreductase (EC 1.3.1.31), encoded by doe:DENOEST_0777 or cbi:CLJ_B2374.
- NADH + O2 + H+ + Phenylpropanoate => cis-3-(3-carboxyethyl)-3,5-cyclohexadiene-1,2-diol + NAD in the cytosol. 3-phenylpropanoate,NADH:oxygen oxidoreductase (2,3-hydroxylating) (EC 1.14.12.19), encoded by aman:B6F84_05290.
- NADH + O2 + H+ + (E)-Cinnamate => cis-3-(3-Carboxyethenyl)-3,5-cyclohexadiene-1,2-diol + NAD in the cytosol. trans-Cinnamate,NADH:oxygen oxidoreductase (2,3-hydroxylating) (EC 1.14.12.19), encoded by aman:B6F84_05290.
- Hippurate + H2O <=> Glycine + Benzoate in the cytosol. N-Benzoylglycine amidohydrolase (EC 3.5.1.32), encoded by eak:EKH55_0168 or ngg:RG540_CH38170.

Genes: bce:BC4378, cbi:CLJ_B1982, cbi:CLJ_B1059, pho:PH0771, pbs:Plabr_3956, cbi:CLJ_B2623, cbi:CLJ_B1678, mdv:C5Q96_00430, tex:Teth514_0627, cbi:CLJ_B0401, dsa:Desal_0467, cbi:CLJ_B2312, cbi:CLJ_B3473, cbi:CLJ_B1237, bww:bwei_1512, lagg:B0E33_10030, doe:DENOEST_0777, cbi:CLJ_B2374, aman:B6F84_05290, dov:DSCO28_35770, dba:Dbac_1405, cbi:CLJ_0027, eak:EKH55_0168, ngg:RG540_CH38170, mhey:H2LOC_015010